One subsystem of Model Exported from COBRA Toolbox (hongzhonglu/yeast_GEM_multi_omics_analysis), a genome-scale metabolic model of Saccharomyces cerevisiae S288C: 6 reactions and 3 genes.

reaction | equation | compartment | EC | gene rule | PMID
UTP-glucose-1-phosphate uridylyltransferase | D-glucose 1-phosphate + H+ + UTP ⇌ diphosphate + UDP-D-glucose | cytoplasm | - | YHL012W or UGP1 [YKL035W] | -
UDPglucose 4-epimerase | UDP-D-glucose ⇌ UDP-D-galactose | cytoplasm | - | GAL10 [YBR019C] | -
ATP:D-tagatose 6-phosphotransferase | ATP + D-tagatose → ADP + H+ + D-tagatofuranose 6-phosphate | cytoplasm | - | - | -
D-tagatose 6-phosphate 4-epimerase | D-tagatofuranose 6-phosphate ⇌ D-fructose 6-phosphate | cytoplasm | - | - | -
a-galactosidase (stachyose) | H2O + stachyose → D-galactose + raffinose | cytoplasm | - | - | -
stachyose synthase | sucrose + stachyose → 2 raffinose | cytoplasm | - | - | -

Genes: GAL10, YHL012W, UGP1

Subsystem: Galactose metabolism